A KEGG organism pathway
Organism: Burkholderia pseudomallei NAU35A-3 (Prokaryotes > Bacteria > Betaproteobacteria > Burkholderia)
Genes are placed on KEGG's reference pathway by orthology. The organism may not use every step.

Genes
  BBU_1100: histidine kinase-, DNA gyrase B-, and HSP90-like ATPase family protein [K04079]
  BBU_1407: tRNA-Met [K14230]
  BBU_3255: tRNA-Met [K14230]
  BBU_565: tRNA-Met [K14230]
  dnaK (BBU_2735): chaperone protein DnaK [K04043]
  groL (BBU_2640): chaperonin GroL [K04077; EC 5.6.1.7]
  groL (BBU_2867): chaperonin GroL [K04077; EC 5.6.1.7]
  groL (BBU_5569): chaperonin GroL [K04077; EC 5.6.1.7]
  BBU_1480: chaC-like family protein [K07232; EC 4.3.2.7]

Name of this pathway: Integrated stress response (ISR) signaling pathway - Burkholderia pseudomallei NAU35A-3
KEGG pathway bpsa04156
Class: Cellular Processes > Cell growth and death
